One subsystem of BiGGr 562_19823, a genome-scale metabolic model of Escherichia coli (genome 562.19823): 301 reactions and 270 genes (part 2 of 2).
The model file names no subsystems; reactions are grouped by the subsystem or pathway that their identifiers have in BiGG, VMH, KEGG or MetaCyc, so a group may be only a fragment of its pathway.

159. isethionate transport via ABC system (periplasm)
   ATP(4-) [cytosol] + H2O [cytosol] + isethionate [periplasm] => ADP(3-) [cytosol] + hydron [cytosol] + isethionate [cytosol] + phosphate [cytosol]
   Genes: (NOBPDFOK_04181 and NOBPDFOK_04180 and NOBPDFOK_04179) or (NOBPDFOK_03637 and NOBPDFOK_03636 and NOBPDFOK_03634)

160. Na+/myo-inositol symporter (periplasm)
   myo-inositol [periplasm] + sodium(1+) [periplasm] => myo-inositol [cytosol] + sodium(1+) [cytosol]
   Genes: NOBPDFOK_00710

161. L-methionine R-oxide transport via ABC system (periplasm)
   ATP(4-) [cytosol] + H2O [cytosol] + L-methionine (R)-S-oxide [periplasm] => ADP(3-) [cytosol] + hydron [cytosol] + L-methionine (R)-S-oxide [cytosol] + phosphate [cytosol]

162. methanesulfonate transport via ABC system (periplasm)
   ATP(4-) [cytosol] + H2O [cytosol] + methanesulfonate [periplasm] => ADP(3-) [cytosol] + hydron [cytosol] + methanesulfonate [cytosol] + phosphate [cytosol]
   Genes: NOBPDFOK_03637 and NOBPDFOK_03634 and NOBPDFOK_03636

163. maltose transport via ABC system (periplasm), EC 3.6.3.19
   ATP(4-) [cytosol] + H2O [cytosol] + maltose [periplasm] => ADP(3-) [cytosol] + hydron [cytosol] + maltose [cytosol] + phosphate [cytosol]
   Genes: NOBPDFOK_05061 and NOBPDFOK_05058 and NOBPDFOK_05062 and NOBPDFOK_05060

164. Mannose-6-phosphate transport via phosphate antiport (periplasm)
   alpha-D-mannose 6-phosphate(2-) [periplasm] + 2 phosphate [cytosol] => alpha-D-mannose 6-phosphate(2-) [cytosol] + 2 phosphate [periplasm]
   Genes: NOBPDFOK_00723

165. 2-O-alpha-mannosyl-D-glycerate transport via PEP:Pyr PTS (periplasm)
   2-(alpha-D-mannosyl)-D-glycerate [periplasm] + phosphonatoenolpyruvate [cytosol] => 2-O-(6-phospho-alpha-D-mannosyl)-D-glycerate [cytosol] + pyruvate [cytosol]
   Genes: NOBPDFOK_02003 and NOBPDFOK_03845 and NOBPDFOK_02002

166. Cobinamide transport via ABC system (uptake, periplasm), EC 3.6.3.33
   ATP(4-) [cytosol] + cobinamide [periplasm] + H2O [cytosol] => ADP(3-) [cytosol] + cobinamide [cytosol] + hydron [cytosol] + phosphate [cytosol]
   Genes: NOBPDFOK_02842 and NOBPDFOK_04447 and NOBPDFOK_02844

167. mannitol transport via PEP:Pyr PTS (periplasm)
   D-mannitol [periplasm] + phosphonatoenolpyruvate [cytosol] => D-mannitol 1-phosphate(2-) [cytosol] + pyruvate [cytosol]
   Genes: (NOBPDFOK_02003 and NOBPDFOK_00815 and NOBPDFOK_02002) or (NOBPDFOK_02003 and NOBPDFOK_01478 and NOBPDFOK_01479 and NOBPDFOK_02002) or (NOBPDFOK_02003 and NOBPDFOK_01746 and NOBPDFOK_01748 and NOBPDFOK_01747 and NOBPDFOK_02002)

168. NMN permease (periplasm)
   NMN(-) [periplasm] => NMN(-) [cytosol]
   Genes: NOBPDFOK_03824

169. Pantothenate sodium symporter (periplasm)
   sodium(1+) [periplasm] + (R)-pantothenate [periplasm] => sodium(1+) [cytosol] + (R)-pantothenate [cytosol]
   Genes: NOBPDFOK_01153

170. L-proline transport via ABC system (periplasm)
   ATP(4-) [cytosol] + H2O [cytosol] + L-proline [periplasm] => ADP(3-) [cytosol] + hydron [cytosol] + phosphate [cytosol] + L-proline [cytosol]
   Genes: NOBPDFOK_01773 and NOBPDFOK_01772 and NOBPDFOK_01771

171. Na+/Proline-L symporter (periplasm)
   sodium(1+) [periplasm] + L-proline [periplasm] => sodium(1+) [cytosol] + L-proline [cytosol]
   Genes: NOBPDFOK_03555

172. putrescine transport via ABC system (periplasm), EC 3.6.3.31
   ATP(4-) [cytosol] + H2O [cytosol] + 1,4-butanediammonium [periplasm] => ADP(3-) [cytosol] + hydron [cytosol] + phosphate [cytosol] + 1,4-butanediammonium [cytosol]
   Genes: (NOBPDFOK_03718 and NOBPDFOK_03717 and NOBPDFOK_03715 and NOBPDFOK_03716) or (NOBPDFOK_03135 and NOBPDFOK_03133 and NOBPDFOK_03134 and NOBPDFOK_03132) or (NOBPDFOK_03449 and NOBPDFOK_03448 and NOBPDFOK_03450 and NOBPDFOK_03451)

173. Adenosylcobalamin transport via ABC system (periplasm)
   cobamamide [periplasm] + ATP(4-) [cytosol] + H2O [cytosol] => cobamamide [cytosol] + ADP(3-) [cytosol] + hydron [cytosol] + phosphate [cytosol]
   Genes: NOBPDFOK_02844 and NOBPDFOK_04447 and NOBPDFOK_02842

174. L-carnitine transport via ABC system (periplasm)
   ATP(4-) [cytosol] + (R)-carnitine [periplasm] + H2O [cytosol] => ADP(3-) [cytosol] + (R)-carnitine [cytosol] + hydron [cytosol] + phosphate [cytosol]
   Genes: NOBPDFOK_01771 and NOBPDFOK_01773 and NOBPDFOK_01772

175. crotonobetaine transport via ABC system (periplasm)
   ATP(4-) [cytosol] + (E)-4-(trimethylammonio)but-2-enoate [periplasm] + H2O [cytosol] => ADP(3-) [cytosol] + (E)-4-(trimethylammonio)but-2-enoate [cytosol] + hydron [cytosol] + phosphate [cytosol]
   Genes: NOBPDFOK_01772 and NOBPDFOK_01773 and NOBPDFOK_01771

176. D-ribose transport via ABC system (periplasm), EC 3.6.3.17
   ATP(4-) [cytosol] + H2O [cytosol] + D-ribofuranose [periplasm] => ADP(3-) [cytosol] + hydron [cytosol] + phosphate [cytosol] + D-ribofuranose [cytosol]
   Genes: (NOBPDFOK_04775 and NOBPDFOK_04777 and NOBPDFOK_04776 and NOBPDFOK_04774) or (NOBPDFOK_00635 and NOBPDFOK_00634 and NOBPDFOK_00636 and NOBPDFOK_00637)

177. Glycerol-3-phosphate : phosphate antiporter (periplasm)
   sn-glycerol 3-phosphate(2-) [periplasm] + phosphate [cytosol] => sn-glycerol 3-phosphate(2-) [cytosol] + phosphate [periplasm]
   Genes: NOBPDFOK_02223

178. glycolate transport via sodium symport (periplasm)
   glycolate [periplasm] + sodium(1+) [periplasm] => glycolate [cytosol] + sodium(1+) [cytosol]
   Genes: NOBPDFOK_05024

179. glycerol transport via channel (periplasm)
   glycerol [cytosol] <=> glycerol [periplasm]
   Genes: NOBPDFOK_05175

180. H2O transport via diffusion (periplasm)
   H2O [periplasm] <=> H2O [cytosol]
   Genes: NOBPDFOK_03697

181. L-glutamine transport via ABC system (periplasm), EC 3.6.3.21
   ATP(4-) [cytosol] + L-glutamine [periplasm] + H2O [cytosol] => ADP(3-) [cytosol] + L-glutamine [cytosol] + hydron [cytosol] + phosphate [cytosol]
   Genes: NOBPDFOK_03762 and NOBPDFOK_03764 and NOBPDFOK_03763

182. L-glutamate transport via ABC system (periplasm), EC 3.6.3.21
   ATP(4-) [cytosol] + L-glutamate(1-) [periplasm] + H2O [cytosol] => ADP(3-) [cytosol] + L-glutamate(1-) [cytosol] + hydron [cytosol] + phosphate [cytosol]
   Genes: NOBPDFOK_03917 and NOBPDFOK_03915 and NOBPDFOK_03916 and NOBPDFOK_03918

183. L-histidine transport via ABC system (periplasm), EC 3.6.3.21
   ATP(4-) [cytosol] + H2O [cytosol] + L-histidine zwitterion [periplasm] => ADP(3-) [cytosol] + hydron [cytosol] + L-histidine zwitterion [cytosol] + phosphate [cytosol]
   Genes: NOBPDFOK_02156 and NOBPDFOK_02157 and NOBPDFOK_02155 and NOBPDFOK_02154

184. Na+/glutamate symport (periplasm)
   L-glutamate(1-) [periplasm] + sodium(1+) [periplasm] => L-glutamate(1-) [cytosol] + sodium(1+) [cytosol]
   Genes: NOBPDFOK_00760

185. Glyceraldehyde facilitated diffusion (periplasm)
   D-glyceraldehyde [periplasm] <=> D-glyceraldehyde [cytosol]
   Genes: NOBPDFOK_05175

186. D-glucose transport via PEP:Pyr PTS (periplasm)
   D-glucopyranose [periplasm] + phosphonatoenolpyruvate [cytosol] => D-glucopyranose 6-phosphate(2-) [cytosol] + pyruvate [cytosol]
   Genes: (NOBPDFOK_02936 and NOBPDFOK_02003 and NOBPDFOK_02001 and NOBPDFOK_02002) or (NOBPDFOK_03473 and NOBPDFOK_02002 and NOBPDFOK_02003 and NOBPDFOK_02001) or (NOBPDFOK_02715 and NOBPDFOK_02003 and NOBPDFOK_02716 and NOBPDFOK_02717 and NOBPDFOK_02002)

187. Urea transport via facilitate diffusion (periplasm)
   carbamimidic acid [periplasm] <=> carbamimidic acid [cytosol]
   Genes: NOBPDFOK_05175

188. sn-Glycerol 3-phosphate transport via ABC system (periplasm), EC 3.6.3.20
   ATP(4-) [cytosol] + sn-glycerol 3-phosphate(2-) [periplasm] + H2O [cytosol] => ADP(3-) [cytosol] + sn-glycerol 3-phosphate(2-) [cytosol] + hydron [cytosol] + phosphate [cytosol]
   Genes: NOBPDFOK_00976 and NOBPDFOK_00977 and NOBPDFOK_00975 and NOBPDFOK_00978

189. D-galactose transport via ABC system (periplasm), EC 3.6.3.17
   ATP(4-) [cytosol] + alpha-D-galactose [periplasm] + H2O [cytosol] => ADP(3-) [cytosol] + alpha-D-galactose [cytosol] + hydron [cytosol] + phosphate [cytosol]
   Genes: (NOBPDFOK_02309 and NOBPDFOK_02308 and NOBPDFOK_02307) or (NOBPDFOK_04777 and NOBPDFOK_04775 and NOBPDFOK_04776 and NOBPDFOK_04774)

190. arsenite efflux via ATP hydrolysis (periplasm), EC 3.6.3.16
   arsenite(3-) [cytosol] + ATP(4-) [cytosol] + H2O [cytosol] => ADP(3-) [cytosol] + arsenite(3-) [periplasm] + hydron [cytosol] + phosphate [cytosol]
   Genes: NOBPDFOK_00926

191. cellobiose transport via PEP:Pyr PTS
   cellobiose [extracellular space] + phosphonatoenolpyruvate [cytosol] => 6-phosphonato-beta-D-glucosyl-(1->4)-D-glucose(2-) [cytosol] + pyruvate [cytosol]
   Genes: (NOBPDFOK_01735 and NOBPDFOK_02002 and NOBPDFOK_02003) or (NOBPDFOK_02002 and NOBPDFOK_02789 and NOBPDFOK_02790 and NOBPDFOK_02791 and NOBPDFOK_02003)

192. D-mannose transport via PEP:Pyr PTS (periplasm)
   D-mannopyranose [periplasm] + phosphonatoenolpyruvate [cytosol] => alpha-D-mannose 6-phosphate(2-) [cytosol] + pyruvate [cytosol]
   Genes: NOBPDFOK_02715 and NOBPDFOK_02716 and NOBPDFOK_02717 and NOBPDFOK_02002 and NOBPDFOK_02003

193. maltose transport via PEP:Pyr PTS (periplasm)
   maltose [periplasm] + phosphonatoenolpyruvate [cytosol] => alpha-maltose 6'-phosphate(2-) [cytosol] + pyruvate [cytosol]
   Genes: NOBPDFOK_02936 and NOBPDFOK_02001 and NOBPDFOK_02003 and NOBPDFOK_02002

194. D-cysteine uptake via ABC system (periplasm)
   ATP(4-) [cytosol] + D-cysteine zwitterion [periplasm] + H2O [cytosol] => ADP(3-) [cytosol] + D-cysteine zwitterion [cytosol] + hydron [cytosol] + phosphate [cytosol]

195. D-glucose transport via ABC system (periplasm), EC 3.6.3.17
   ATP(4-) [cytosol] + D-glucopyranose [periplasm] + H2O [cytosol] => ADP(3-) [cytosol] + D-glucopyranose [cytosol] + hydron [cytosol] + phosphate [cytosol]
   Genes: NOBPDFOK_02308 and NOBPDFOK_02309 and NOBPDFOK_02307

196. O-Acetyl-L-serine export via facilitated transport
   O-acetyl-L-serine [cytosol] => O-acetyl-L-serine [periplasm]
   Genes: NOBPDFOK_01841 or NOBPDFOK_03032

197. sn-glycerol-3-phosphoglycerol transport via ABC system (periplasm)
   ATP(4-) [cytosol] + sn-glycero-3-phosphoglycerol(1-) [periplasm] + H2O [cytosol] => ADP(3-) [cytosol] + sn-glycero-3-phosphoglycerol(1-) [cytosol] + hydron [cytosol] + phosphate [cytosol]
   Genes: NOBPDFOK_00978 and NOBPDFOK_00977 and NOBPDFOK_00975 and NOBPDFOK_00976

198. sn-glycerol-3-phosphoethanolamine transport via ABC system (periplasm)
   ATP(4-) [cytosol] + 1-(sn-glycero-3-O-phosphonato)-1D-myo-inositol [periplasm] + H2O [cytosol] => ADP(3-) [cytosol] + 1-(sn-glycero-3-O-phosphonato)-1D-myo-inositol [cytosol] + hydron [cytosol] + phosphate [cytosol]
   Genes: NOBPDFOK_00978 and NOBPDFOK_00977 and NOBPDFOK_00975 and NOBPDFOK_00976

199. sn-glycerol-3-phosphoserine transport via ABC system (periplasm)
   ATP(4-) [cytosol] + sn-glycero-3-phosphoserine(1-) [periplasm] + H2O [cytosol] => ADP(3-) [cytosol] + sn-glycero-3-phosphoserine(1-) [cytosol] + hydron [cytosol] + phosphate [cytosol]
   Genes: NOBPDFOK_00978 and NOBPDFOK_00977 and NOBPDFOK_00975 and NOBPDFOK_00976

200. phosphatidate transport via ABC system (n-C16:0, periplasm)
   ATP(4-) [cytosol] + H2O [cytosol] + 1,2-dihexadecanoyl-sn-glycerol-3-phosphate(2-) [cytosol] => ADP(3-) [cytosol] + hydron [cytosol] + 1,2-dihexadecanoyl-sn-glycerol-3-phosphate(2-) [periplasm] + phosphate [cytosol]
   Genes: NOBPDFOK_03658

201. D-alanyl-D-alanine (DalaDala) transport via ABC system (periplasm)
   D-alanyl-D-alanine zwitterion [periplasm] + ATP(4-) [cytosol] + H2O [cytosol] => ADP(3-) [cytosol] + D-alanyl-D-alanine zwitterion [cytosol] + hydron [cytosol] + phosphate [cytosol]
   Genes: (NOBPDFOK_00875 and NOBPDFOK_00877 and NOBPDFOK_00876 and NOBPDFOK_00879 and NOBPDFOK_00878) or (NOBPDFOK_03089 and NOBPDFOK_03090 and NOBPDFOK_03093 and NOBPDFOK_03091 and NOBPDFOK_03092)

202. sn-glycerol-3-phosphoethanolamine transport via ABC system (periplasm)
   ATP(4-) [cytosol] + glycerophosphatidylethanolamine [periplasm] + H2O [cytosol] => ADP(3-) [cytosol] + glycerophosphatidylethanolamine [cytosol] + hydron [cytosol] + phosphate [cytosol]
   Genes: NOBPDFOK_00978 and NOBPDFOK_00977 and NOBPDFOK_00975 and NOBPDFOK_00976

203. sn-glycerol-3-phosphocholine transport via ABC system (periplasm)
   ATP(4-) [cytosol] + choline alfoscerate [periplasm] + H2O [cytosol] => ADP(3-) [cytosol] + choline alfoscerate [cytosol] + hydron [cytosol] + phosphate [cytosol]
   Genes: NOBPDFOK_00978 and NOBPDFOK_00977 and NOBPDFOK_00975 and NOBPDFOK_00976

204. 1,2 diacylglycerol transport via flipping (periplasm to cytoplasm, n-C14:1)
   1,2-di-(7Z-tetradecenoyl)-sn-glycerol [periplasm] => 1,2-di-(7Z-tetradecenoyl)-sn-glycerol [cytosol]

205. L-Prolinylglycine (Pro-Gly) transport via ABC system (periplasm)
   ATP(4-) [cytosol] + H2O [cytosol] + L-prolinylglycine zwitterion [periplasm] => ADP(3-) [cytosol] + hydron [cytosol] + phosphate [cytosol] + L-prolinylglycine zwitterion [cytosol]
   Genes: NOBPDFOK_00875 and NOBPDFOK_00877 and NOBPDFOK_00879 and NOBPDFOK_00878 and NOBPDFOK_00876

206. Fructose transport via PEP:Pyr PTS (f6p generating) (periplasm)
   beta-D-fructofuranose [periplasm] + phosphonatoenolpyruvate [cytosol] => beta-D-fructofuranose 6-phosphate(2-) [cytosol] + pyruvate [cytosol]
   Genes: NOBPDFOK_02716 and NOBPDFOK_02717 and NOBPDFOK_02002 and NOBPDFOK_02715 and NOBPDFOK_02003

207. Glucose-6-phosphate transport via phosphate antiport (periplasm)
   D-glucopyranose 6-phosphate(2-) [periplasm] + 2 phosphate [cytosol] => D-glucopyranose 6-phosphate(2-) [cytosol] + 2 phosphate [periplasm]
   Genes: NOBPDFOK_00723

208. (S)-Propane-1,2-diol facilitated transport (periplasm)
   (S)-propane-1,2-diol [periplasm] <=> (S)-propane-1,2-diol [cytosol]

209. D-glucosamine transport via PEP:Pyr PTS (periplasm)
   2-ammonio-2-deoxy-D-glucopyranose [periplasm] + phosphonatoenolpyruvate [cytosol] => alpha-D-glucosamine 6-phosphate(1-) [cytosol] + pyruvate [cytosol]
   Genes: NOBPDFOK_02003 and NOBPDFOK_02002 and NOBPDFOK_02715 and NOBPDFOK_02717 and NOBPDFOK_02716

210. (R)-Propane-1,2-diol facilitated transport (periplasm)
   (R)-propane-1,2-diol [periplasm] <=> (R)-propane-1,2-diol [cytosol]

211. KDO(2)-lipid IV A transport via ABC system (periplasm)
   ATP(4-) [cytosol] + H2O [cytosol] + (KDO)2-lipid IVA(6-) [cytosol] => ADP(3-) [cytosol] + hydron [cytosol] + (KDO)2-lipid IVA(6-) [periplasm] + phosphate [cytosol]
   Genes: NOBPDFOK_03658

212. Fructose-6-phosphate transport via phosphate antiport (periplasm)
   beta-D-fructofuranose 6-phosphate(2-) [periplasm] + 2 phosphate [cytosol] => beta-D-fructofuranose 6-phosphate(2-) [cytosol] + 2 phosphate [periplasm]
   Genes: NOBPDFOK_00723

213. propanal transport via channel (periplasm)
   propanal [cytosol] <=> propanal [periplasm]

214. D-Glucosamine 6-phosphate transport via phosphate antiport (periplasm)
   alpha-D-glucosamine 6-phosphate(1-) [periplasm] + 2 phosphate [cytosol] => alpha-D-glucosamine 6-phosphate(1-) [cytosol] + 2 phosphate [periplasm]
   Genes: NOBPDFOK_00723

215. phosphatidylethanolamine transport via ABC system (n-C16:0, periplasm)
   ATP(4-) [cytosol] + H2O [cytosol] + 1,2-dihexadecanoyl-sn-glycero-3-phosphoethanolamine zwitterion [cytosol] => ADP(3-) [cytosol] + hydron [cytosol] + 1,2-dihexadecanoyl-sn-glycero-3-phosphoethanolamine zwitterion [periplasm] + phosphate [cytosol]
   Genes: NOBPDFOK_03658

216. 1,2 diacylglycerol transport via flipping (periplasm to cytoplasm, n-C14:0)
   1,2 ditetradecanoylglycerol [periplasm] => 1,2 ditetradecanoylglycerol [cytosol]

217. 1,2 diacylglycerol transport via flipping (periplasm to cytoplasm, n-C16:0)
   1,2-dipalmitoyl-sn-glycerol [periplasm] => 1,2-dipalmitoyl-sn-glycerol [cytosol]

218. 1,2 diacylglycerol transport via flipping (periplasm to cytoplasm, n-C18:0)
   1,2-dioctadecanoyl-sn-glycerol [periplasm] => 1,2-dioctadecanoyl-sn-glycerol [cytosol]

219. phosphatidate transport via ABC system (n-C14:0, periplasm)
   ATP(4-) [cytosol] + H2O [cytosol] + 1,2-dimyrsitoylphosphatidate(2-) [cytosol] => ADP(3-) [cytosol] + hydron [cytosol] + 1,2-dimyrsitoylphosphatidate(2-) [periplasm] + phosphate [cytosol]
   Genes: NOBPDFOK_03658

220. 1,2 diacylglycerol transport via flipping (periplasm to cytoplasm, n-C12:0)
   1,2-dilauroyl-sn-glycerol [periplasm] => 1,2-dilauroyl-sn-glycerol [cytosol]

221. 2-Acyl-sn-glycero-3-phosphoethanolamine (n-C14:0) transporter via facilitated diffusion (periplasm)
   PE(0:0/14:0) [periplasm] => PE(0:0/14:0) [cytosol]
   Genes: NOBPDFOK_01608

222. 2-Acyl-sn-glycero-3-phosphoethanolamine (n-C16:0) transporter via facilitated diffusion (periplasm)
   2-hexadecanoyl-sn-glycero-3-phosphoethanolamine zwitterion [periplasm] => 2-hexadecanoyl-sn-glycero-3-phosphoethanolamine zwitterion [cytosol]
   Genes: NOBPDFOK_01608

223. 2-Acyl-sn-glycero-3-phosphoethanolamine (n-C18:0) transporter via facilitated diffusion (periplasm)
   2-octadecanoyl-sn-glycero-3-phosphoethanolamine [periplasm] => 2-octadecanoyl-sn-glycero-3-phosphoethanolamine [cytosol]
   Genes: NOBPDFOK_01608

224. phosphatidylethanolamine transport via ABC system (n-C18:0, periplasm)
   ATP(4-) [cytosol] + H2O [cytosol] + 1,2-distearoylphosphatidylethanolamine zwitterion [cytosol] => ADP(3-) [cytosol] + hydron [cytosol] + 1,2-distearoylphosphatidylethanolamine zwitterion [periplasm] + phosphate [cytosol]
   Genes: NOBPDFOK_03658

225. L-Cysteinylglycine (Cys-Gly) transport via ABC system (periplasm)
   ATP(4-) [cytosol] + L-cysteinylglycine zwitterion [periplasm] + H2O [cytosol] => ADP(3-) [cytosol] + L-cysteinylglycine zwitterion [cytosol] + hydron [cytosol] + phosphate [cytosol]
   Genes: NOBPDFOK_00875 and NOBPDFOK_00877 and NOBPDFOK_00876 and NOBPDFOK_00879 and NOBPDFOK_00878

226. 1,2 diacylglycerol transport via flipping (periplasm to cytoplasm, n-C16:1)
   1,2-di-palmitoleoyl-2-sn-glycerol [periplasm] => 1,2-di-palmitoleoyl-2-sn-glycerol [cytosol]

227. 1,2 diacylglycerol transport via flipping (periplasm to cytoplasm, n-C18:1)
   1,2-di-[(11Z)-octadecenoyl]glycerol [periplasm] => 1,2-di-[(11Z)-octadecenoyl]glycerol [cytosol]

228. Na+/Propionate symporter (periplasm)
   sodium(1+) [periplasm] + propionate [periplasm] => sodium(1+) [cytosol] + propionate [cytosol]
   Genes: NOBPDFOK_03555

229. D-xylonate reversible tranposrt (periplasm)
   D-xylonate [periplasm] <=> D-xylonate [cytosol]

230. 2-Deoxy-D-glucose transport via PEP:Pyr PTS (periplasm)
   2-deoxy-D-glucopyranose [periplasm] + phosphonatoenolpyruvate [cytosol] => 2-deoxy-D-glucopyranose 6-phosphate(2-) [cytosol] + pyruvate [cytosol]
   Genes: NOBPDFOK_02003 and NOBPDFOK_02717 and NOBPDFOK_02715 and NOBPDFOK_02002 and NOBPDFOK_02716

231. arbutin transport via PEP:Pyr PTS (periplasm)
   hydroquinone O-beta-D-glucopyranoside [periplasm] + phosphonatoenolpyruvate [cytosol] => arbutin 6-phosphate(2-) [cytosol] + pyruvate [cytosol]
   Genes: (NOBPDFOK_00668 and NOBPDFOK_02002 and NOBPDFOK_02003) or (NOBPDFOK_01735 and NOBPDFOK_02002 and NOBPDFOK_02003)

232. pyridoxal import
   pyridoxal [periplasm] => pyridoxal [cytosol]

233. Na+/ 2,3-Dioxo-L-gulonate symport (periplasm)
   2,3-diketogulonate [periplasm] + sodium(1+) [periplasm] => 2,3-diketogulonate [cytosol] + sodium(1+) [cytosol]
   Genes: NOBPDFOK_00837 and NOBPDFOK_00835 and NOBPDFOK_00836

234. pyridoxine import
   pyridoxine [periplasm] => pyridoxine [cytosol]

235. pyridoxamine import
   pyridoxaminium(1+) [periplasm] => pyridoxaminium(1+) [cytosol]

236. chitobiose transport via PEP:Pyr PTS (periplasm)
   N,N'-diacetylchitobiose [periplasm] + phosphonatoenolpyruvate [cytosol] => diacetylchitobiose-6'-phosphate(2-) [cytosol] + pyruvate [cytosol]
   Genes: NOBPDFOK_02789 and NOBPDFOK_02790 and NOBPDFOK_02791 and NOBPDFOK_02003 and NOBPDFOK_02002

237. F- efflux transport
   fluoride [cytosol] => fluoride [periplasm]
   Genes: NOBPDFOK_03945

238. Quinate transport (periplasm)
   (-)-quinic acid [periplasm] <=> (-)-quinic acid [cytosol]

239. sn-Glycerol 2-phosphate transport via ABC system (periplasm)
   ATP(4-) [cytosol] + glycerol 2-phosphate(2-) [periplasm] + H2O [cytosol] => ADP(3-) [cytosol] + glycerol 2-phosphate(2-) [cytosol] + hydron [cytosol] + phosphate [cytosol]
   Genes: NOBPDFOK_00978 and NOBPDFOK_00975 and NOBPDFOK_00977 and NOBPDFOK_00976

240. cystine efflux transport
   L-cystine [cytosol] => L-cystine [periplasm]
   Genes: NOBPDFOK_05155

241. pseudouridine transport via permease
   pseudouridine [periplasm] => pseudouridine [cytosol]
   Genes: NOBPDFOK_02293

242. Methane Transport(periplasm)
   methane [cytosol] => methane [periplasm]

243. copper transport out via permease (no H+)
   copper(1+) [cytosol] => copper(1+) [periplasm]
   Genes: NOBPDFOK_01120 or NOBPDFOK_04082 or NOBPDFOK_03226 or NOBPDFOK_03995 or NOBPDFOK_04851 or NOBPDFOK_01492 or NOBPDFOK_03765

244. CO2 transporter via diffusion (periplasm)
   CO2 [periplasm] <=> CO2 [cytosol]
   Genes: GAP

245. D-allose transport via ABC system (periplasm)
   aldehydo-D-allose [periplasm] + ATP(4-) [cytosol] + H2O [cytosol] => ADP(3-) [cytosol] + aldehydo-D-allose [cytosol] + hydron [cytosol] + phosphate [cytosol]
   Genes: GAP

246. acetaldehyde reversible transport (periplasm)
   acetaldehyde [periplasm] <=> acetaldehyde [cytosol]
   Genes: GAP

247. formaldehyde transport via diffusion (periplasm)
   formaldehyde [periplasm] <=> formaldehyde [cytosol]
   Genes: GAP

248. Galactitol transport via PEP:Pyr PTS (periplasm)
   galactitol [periplasm] + phosphonatoenolpyruvate [cytosol] => galactitol 1-phosphate(2-) [cytosol] + pyruvate [cytosol]
   Genes: GAP

249. h2s transport (periplasm)
   hydrogen sulfide [cytosol] => hydrogen sulfide [periplasm]
   Genes: GAP

250. hydrogen transport diffusion (periplasm)
   dihydrogen [periplasm] <=> dihydrogen [cytosol]
   Genes: GAP

251. Methanol reversible transport via diffusion (periplasm)
   methanol [periplasm] <=> methanol [cytosol]
   Genes: GAP

252. ethanol reversible transport via diffusion (periplasm)
   ethanol [periplasm] <=> ethanol [cytosol]
   Genes: GAP

253. Dimethyl sulfoxide transport via diffusion (periplasm)
   dimethyl sulfoxide [periplasm] <=> dimethyl sulfoxide [cytosol]
   Genes: GAP

254. 2,3-dihydroxypropane 1-sulfonate transporter
   3-sulfopropanediol(1-) [cytosol] => 3-sulfopropanediol(1-) [periplasm]
   Genes: GAP

255. sulfoquinovose transporter
   6-sulfo-alpha-D-quinovose(1-) [periplasm] => 6-sulfo-alpha-D-quinovose(1-) [cytosol]
   Genes: GAP

256. methylpshophonic acid abc transporter
   ATP(4-) [cytosol] + H2O [cytosol] + methylphosphonate(1-) [periplasm] => ADP(3-) [cytosol] + hydron [cytosol] + methylphosphonate(1-) [cytosol] + phosphate [cytosol]
   Genes: GAP

257. L-valine transport via ABC system (periplasm)
   ATP(4-) [cytosol] + H2O [cytosol] + L-valine zwitterion [periplasm] => ADP(3-) [cytosol] + hydron [cytosol] + phosphate [cytosol] + L-valine zwitterion [cytosol]
   Genes: NOBPDFOK_00971 and NOBPDFOK_00972 and NOBPDFOK_00968 and NOBPDFOK_00973 and NOBPDFOK_00974

258. L-valine transport out via proton antiport (periplasm)
   hydron [periplasm] + L-valine zwitterion [cytosol] => hydron [cytosol] + L-valine zwitterion [periplasm]
   Genes: (NOBPDFOK_01768 and NOBPDFOK_01769) or NOBPDFOK_04871

259. L-valine reversible transport via proton symport (periplasm)
   hydron [periplasm] + L-valine zwitterion [periplasm] => hydron [cytosol] + L-valine zwitterion [cytosol]
   Genes: NOBPDFOK_04149

260. L-alanine transport via ABC system (periplasm)
   L-alanine [periplasm] + ATP(4-) [cytosol] + H2O [cytosol] => ADP(3-) [cytosol] + L-alanine [cytosol] + hydron [cytosol] + phosphate [cytosol]
   Genes: NOBPDFOK_00974 and NOBPDFOK_00972 and NOBPDFOK_00973 and NOBPDFOK_00968 and NOBPDFOK_00971

261. L-alanine export via facilited diffusion
   L-alanine [cytosol] => L-alanine [periplasm]
   Genes: NOBPDFOK_01780

262. L-alanine transport in via sodium symport (periplasm)
   L-alanine [periplasm] + sodium(1+) [periplasm] => L-alanine [cytosol] + sodium(1+) [cytosol]
   Genes: NOBPDFOK_04593

263. L-alanine transport in via proton symport (periplasm)
   L-alanine [periplasm] + hydron [periplasm] => L-alanine [cytosol] + hydron [cytosol]
   Genes: NOBPDFOK_04795 or NOBPDFOK_04964

264. L-cysteine uptake via ABC system (periplasm), EC 3.6.3.21
   ATP(4-) [cytosol] + L-cysteine zwitterion [periplasm] + H2O [cytosol] => ADP(3-) [cytosol] + L-cysteine zwitterion [cytosol] + hydron [cytosol] + phosphate [cytosol]
   Genes: NOBPDFOK_02616 and NOBPDFOK_02614 and NOBPDFOK_02617

265. L-cysteine export via ABC system (cytoplasm to periplasm), EC 3.6.3.21
   ATP(4-) [cytosol] + L-cysteine zwitterion [cytosol] + H2O [cytosol] => ADP(3-) [cytosol] + L-cysteine zwitterion [periplasm] + hydron [cytosol] + phosphate [cytosol]
   Genes: NOBPDFOK_03685 and NOBPDFOK_03686

266. L-cysteine export via facilitated transport
   L-cysteine zwitterion [cytosol] => L-cysteine zwitterion [periplasm]
   Genes: NOBPDFOK_01841 or NOBPDFOK_03032

267. L-leucine transport via ABC system (periplasm)
   ATP(4-) [cytosol] + H2O [cytosol] + L-leucine zwitterion [periplasm] => ADP(3-) [cytosol] + hydron [cytosol] + L-leucine zwitterion [cytosol] + phosphate [cytosol]
   Genes: (NOBPDFOK_00973 and NOBPDFOK_00968 and NOBPDFOK_00971 and NOBPDFOK_00974 and NOBPDFOK_00972) or (NOBPDFOK_00970 and NOBPDFOK_00972 and NOBPDFOK_00973 and NOBPDFOK_00971 and NOBPDFOK_00974)

268. L-leucine transport out via proton antiport (periplasm)
   hydron [periplasm] + L-leucine zwitterion [cytosol] => hydron [cytosol] + L-leucine zwitterion [periplasm]
   Genes: NOBPDFOK_02737 or NOBPDFOK_04871

269. L-leucine reversible transport via proton symport (periplasm)
   hydron [periplasm] + L-leucine zwitterion [periplasm] => hydron [cytosol] + L-leucine zwitterion [cytosol]
   Genes: NOBPDFOK_04149

270. L-methionine transport via ABC system (periplasm)
   ATP(4-) [cytosol] + H2O [cytosol] + L-methionine [periplasm] => ADP(3-) [cytosol] + hydron [cytosol] + L-methionine [cytosol] + phosphate [cytosol]
   Genes: NOBPDFOK_04406 and NOBPDFOK_04407 and NOBPDFOK_04405

271. L-methionine tranport out via proton antiport (periplasm)
   hydron [periplasm] + L-methionine [cytosol] => hydron [cytosol] + L-methionine [periplasm]
   Genes: NOBPDFOK_02737 or NOBPDFOK_04871

272. L-serine via sodium symport (periplasm)
   sodium(1+) [periplasm] + L-serine [periplasm] => sodium(1+) [cytosol] + L-serine [cytosol]
   Genes: NOBPDFOK_01315

273. L-serine export via facilitated transport
   L-serine [cytosol] => L-serine [periplasm]
   Genes: NOBPDFOK_03032

274. L-serine reversible transport via proton symport (periplasm)
   hydron [periplasm] + L-serine [periplasm] => hydron [cytosol] + L-serine [cytosol]
   Genes: NOBPDFOK_01648 or NOBPDFOK_01286

275. L-isoleucine transport via ABC system (periplasm)
   ATP(4-) [cytosol] + H2O [cytosol] + L-isoleucine zwitterion [periplasm] => ADP(3-) [cytosol] + hydron [cytosol] + L-isoleucine zwitterion [cytosol] + phosphate [cytosol]
   Genes: NOBPDFOK_00972 and NOBPDFOK_00973 and NOBPDFOK_00968 and NOBPDFOK_00971 and NOBPDFOK_00974

276. L-isoleucine transport out via proton antiport (periplasm)
   hydron [periplasm] + L-isoleucine zwitterion [cytosol] => hydron [cytosol] + L-isoleucine zwitterion [periplasm]
   Genes: NOBPDFOK_04871

277. L-isoleucine reversible transport via proton symport (periplasm)
   hydron [periplasm] + L-isoleucine zwitterion [periplasm] => hydron [cytosol] + L-isoleucine zwitterion [cytosol]
   Genes: NOBPDFOK_04149

278. spermidine transport via ABC system (periplasm), EC 3.6.3.31
   ATP(4-) [cytosol] + H2O [cytosol] + spermidine(3+) [periplasm] => ADP(3-) [cytosol] + hydron [cytosol] + phosphate [cytosol] + spermidine(3+) [cytosol]
   Genes: (NOBPDFOK_03451 and NOBPDFOK_03449 and NOBPDFOK_03450 and NOBPDFOK_03448) or (NOBPDFOK_03132 and NOBPDFOK_03133 and NOBPDFOK_03134 and NOBPDFOK_03135)

279. spermidine transport out via proton antiport (periplasm)
   hydron [periplasm] + spermidine(3+) [cytosol] => hydron [cytosol] + spermidine(3+) [periplasm]
   Genes: NOBPDFOK_02957 and NOBPDFOK_02958

280. Reduced glutathione via ABC system (periplasm)
   ATP(4-) [cytosol] + glutathionate(1-) [periplasm] + H2O [cytosol] => ADP(3-) [cytosol] + glutathionate(1-) [cytosol] + hydron [cytosol] + phosphate [cytosol]
   Genes: NOBPDFOK_03741 and NOBPDFOK_03742 and NOBPDFOK_03743 and NOBPDFOK_03740

281. glutathione export via ABC system (cytoplasm to periplasm)
   ATP(4-) [cytosol] + glutathionate(1-) [cytosol] + H2O [cytosol] => ADP(3-) [cytosol] + glutathionate(1-) [periplasm] + hydron [cytosol] + phosphate [cytosol]
   Genes: NOBPDFOK_03686 and NOBPDFOK_03685

282. glycine transport in via sodium symport (periplasm)
   glycine [periplasm] + sodium(1+) [periplasm] => glycine [cytosol] + sodium(1+) [cytosol]
   Genes: NOBPDFOK_04593

283. glycine transport via facillitated diffusion
   glycine [cytosol] <=> glycine [periplasm]
   Genes: NOBPDFOK_05175

284. glycine transport in via proton symport (periplasm)
   glycine [periplasm] + hydron [periplasm] => glycine [cytosol] + hydron [cytosol]
   Genes: NOBPDFOK_02734 or NOBPDFOK_04795

285. beta-alanine transport in via proton symport (periplasm)
   beta-alanine [periplasm] + hydron [periplasm] => beta-alanine [cytosol] + hydron [cytosol]
   Genes: NOBPDFOK_04795

286. D-alanine transport in via proton symport (periplasm)
   D-alanine [periplasm] + hydron [periplasm] => D-alanine [cytosol] + hydron [cytosol]
   Genes: NOBPDFOK_04795

287. L-galactonate transport via proton symport (periplasm)
   L-galactonate [periplasm] + hydron [periplasm] => L-galactonate [cytosol] + hydron [cytosol]
   Genes: NOBPDFOK_04647

288. thymine transport out via proton antiport (periplasm)
   hydron [periplasm] + thymine [cytosol] => hydron [cytosol] + thymine [periplasm]

289. ethanolamine transport in via proton symport
   ethanolaminium(1+) [periplasm] + hydron [periplasm] => ethanolaminium(1+) [cytosol] + hydron [cytosol]

290. L-alanyl-L-glutamate transport in via proton symport (periplasm)
   L-alanyl-L-glutamate(1-) [periplasm] + hydron [periplasm] => L-alanyl-L-glutamate(1-) [cytosol] + hydron [cytosol]
   Genes: NOBPDFOK_02922 or NOBPDFOK_00933 or NOBPDFOK_04964 or NOBPDFOK_03867

291. L-alanyl-D-glutamate transport in via proton symport (periplasm)
   L-alanyl-D-glutamate(1-) [periplasm] + hydron [periplasm] => L-alanyl-D-glutamate(1-) [cytosol] + hydron [cytosol]
   Genes: NOBPDFOK_03867 or NOBPDFOK_02922 or NOBPDFOK_00933 or NOBPDFOK_04964

292. Biotin transport via proton symport (periplasm)
   biotinate [periplasm] + hydron [periplasm] => biotinate [cytosol] + hydron [cytosol]

293. D-tartrate transport via proton symport (3 H) (periplasm)
   3 hydron [periplasm] + D-tartrate(2-) [periplasm] => 3 hydron [cytosol] + D-tartrate(2-) [cytosol]
   Genes: NOBPDFOK_04972

294. quorum signal AI-2 exporter
   (2R,4S)-2-methyltetrahydrofuran-2,3,3,4-tetrol [cytosol] => (2R,4S)-2-methyltetrahydrofuran-2,3,3,4-tetrol [periplasm]
   Genes: NOBPDFOK_02956

295. autoinducer-2 ABC transporter
   ATP(4-) [cytosol] + H2O [cytosol] + (2R,4S)-2-methyltetrahydrofuran-2,3,3,4-tetrol [periplasm] => ADP(3-) [cytosol] + hydron [cytosol] + (2R,4S)-2-methyltetrahydrofuran-2,3,3,4-tetrol [cytosol] + phosphate [cytosol]
   Genes: NOBPDFOK_03056 and NOBPDFOK_03059 and NOBPDFOK_03057 and NOBPDFOK_03058

296. cholate transport via proton antiport
   Cholate c [cytosol] + hydron [periplasm] => Cholate c [periplasm] + hydron [cytosol]
   Genes: NOBPDFOK_04698

297. 4-hydroxybenzoate transport out via antiporter
   4-hydroxybenzoate [cytosol] + hydron [periplasm] => 4-hydroxybenzoate [periplasm] + hydron [cytosol]
   Genes: NOBPDFOK_01169 and NOBPDFOK_01168

298. uric acid transporter
   hydron [periplasm] + 7H-purine-2,6,8-triol [periplasm] => hydron [cytosol] + 7H-purine-2,6,8-triol [cytosol]
   Genes: NOBPDFOK_01528

299. S-methylmethionine permease (periplasm)
   hydron [periplasm] + S-methyl-L-methionine [periplasm] => hydron [cytosol] + S-methyl-L-methionine [cytosol]
   Genes: GAP

300. Fructoselysine transport via proton symport (periplasm)
   fructosyllysine(1+) [periplasm] + hydron [periplasm] => fructosyllysine(1+) [cytosol] + hydron [cytosol]
   Genes: GAP

301. psicoselysine transport via proton symport (periplasm)
   hydron [periplasm] + psicosyllysine(1+) [periplasm] => hydron [cytosol] + psicosyllysine(1+) [cytosol]
   Genes: GAP

Subsystem: Transport, Inner Membrane